One subsystem of SRR9220115.asm1 (Gibbons-Lab/2021_microbiome_course_data), a genome-scale metabolic model of an organism or community that the file does not name: 105 reactions and 117 genes.
The model file names no subsystems; reactions are grouped by the subsystem or pathway that their identifiers have in BiGG, VMH, KEGG or MetaCyc, so a group may be only a fragment of its pathway.

- Arsenate + 2 Reduced glutathione + 2 H+ → Arsenite + Oxidized glutathione + H2O in the cytosol. Arsenate reductase (EC 1.20.4.1), encoded by k141_96_38 or (k141_150_179 and k141_229_81).
- Calcium [cytosol] + H+ [periplasm] → Calcium [periplasm] + H+ [cytosol]. Calcium (Ca+2) transport out via proton antiport (periplasm), encoded by k141_77_20.
- Calcium [cytosol] + Sodium [periplasm] ⇌ Calcium [periplasm] + Sodium [cytosol]. Calcium / sodium antiporter (1:1), encoded by k141_81_27.
- 2 Coprogen + Reduced FMN → 2 Coprogen unloaded (no Fe(III)) + 2 Fe2+ + FMN C17H19N4O9P + 2 H+ in the cytosol. Coprogen(Fe(III)) reductase, no gene assigned.
- Coprogen unloaded (no Fe(III)) [cytosol] + H+ [periplasm] → Coprogen unloaded (no Fe(III)) [periplasm] + H+ [cytosol]. Coprogen unloaded secretion, no gene assigned.
- Coprogen unloaded (no Fe(III)) [periplasm] + H+ [periplasm] → Coprogen unloaded (no Fe(III)) [extracellular space] + H+ [cytosol]. Coprogen unloaded secretion (extracellular), no gene assigned.
- Fe2+ [cytosol] + H+ [periplasm] → Fe2+ [periplasm] + H+ [cytosol]. Iron (Fe+2) transport out via proton antiport (periplasm), encoded by k141_101_16.
- ATP [cytosol] + Fe2+ [periplasm] + H2O [cytosol] → ADP [cytosol] + Fe2+ [cytosol] + H+ [cytosol] + Phosphate [cytosol]. Iron (II) transport via ABC system (periplasm), encoded by k141_150_68 or (k141_253_3 and k141_253_4 and k141_253_5 and k141_253_6).
- Fe2+ [periplasm] + H+ [periplasm] → Fe2+ [cytosol] + H+ [cytosol]. Iron (II) transport in via proton symport (periplasm), encoded by k141_137_16.
- Fe2+ [periplasm] → Fe2+ [cytosol]. Iron (+2) transport in via permease (no H+), encoded by k141_68_34.
- 4 Fe2+ + 4 H+ + O2 → 4 Iron (Fe3+) + 2 H2O in the periplasm. Ferroxidase (EC 1.16.3.1), encoded by k141_165_3 or k141_246_14.
- ATP [cytosol] + Iron (Fe3+) [periplasm] + H2O [cytosol] → ADP [cytosol] + Iron (Fe3+) [cytosol] + H+ [cytosol] + Phosphate [cytosol]. Iron (III) transport via ABC system (periplasm to cytoplasm) (EC 3.6.3.30), encoded by k141_63_66 or (k141_114_31 and k141_63_66) or (k141_143_20 and k141_272_19) or (k141_272_19 and k141_300_43).
- 4 Cu+ + 4 H+ + O2 → 4 Copper + 2 H2O in the periplasm. Cuprous Oxidase (Cu+1) (EC 1.16.3), encoded by k141_246_14.
- Copper [periplasm] → Copper [cytosol]. Copper transport in via permease (no H+), encoded by k141_68_34.
- ATP [cytosol] + Copper [cytosol] + H2O [cytosol] → ADP [cytosol] + Copper [periplasm] + H+ [cytosol] + Phosphate [cytosol]. Copper (Cu+2) ABC transporter (periplasm) (EC 3.6.3.4), encoded by k141_150_128 or k141_262_33.
- Hydrogen cyanide + Thiosulfate → H+ + Sulfite + Thiocyanate in the periplasm. Cyanide sulfurtransferase (periplasmic) (EC 2.8.1.1), encoded by k141_283_59 or k141_63_67.
- 2-3-dihydroxybenzoylserine trimer-Fe-III [extracellular space] + H+ [periplasm] → 2-3-dihydroxybenzoylserine trimer-Fe-III [periplasm] + H+ [cytosol]. 23dhbsz3  Fe III import, encoded by (k141_197_8 and k141_202_45 and k141_78_18 and k141_78_19) or (k141_197_8 and k141_214_22 and k141_78_18 and k141_78_19).
- ATP [cytosol] + 2-3-dihydroxybenzoylserine trimer-Fe-III [periplasm] + H2O [cytosol] → ADP [cytosol] + 2-3-dihydroxybenzoylserine trimer-Fe-III [cytosol] + H+ [cytosol] + Phosphate [cytosol]. 23dhbsz3 Fe III transport via ABC system periplasm, encoded by k141_202_36 and k141_202_38 and k141_202_39 and k141_202_40.
- 2 2-3-dihydroxybenzoylserine trimer-Fe-III + Nicotinamide adenine dinucleotide phosphate - reduced → 2 2-3-dihydroxybenzoylserine trimer + 2 Fe2+ + 3 H+ + Nicotinamide adenine dinucleotide phosphate in the cytosol. Fe(III)-(2,3-dihydroxybenzoylserine)3 reductase via NADPH, encoded by k141_68_9.
- 2-3-dihydroxybenzoylserine trimer + H2O → 2-3-dihydroxybenzoylserine dimer + 2,3-dihydroxybenzoylserine + H+ in the cytosol. 23DHBS polymer hydrolase, encoded by k141_202_44.
- 2-3-dihydroxybenzoylserine dimer + H2O → 2 2,3-dihydroxybenzoylserine + H+ in the cytosol. 23DHBS polymer hydrolase, encoded by k141_202_44.
- Flavin adenine dinucleotide reduced + 2 2-3-dihydroxybenzoylserine trimer-Fe-III → 2 2-3-dihydroxybenzoylserine trimer + Flavin adenine dinucleotide oxidized + 2 Fe2+ + 4 H+ in the cytosol. Fe3dhbzs3 Fe III reduction and offloading, encoded by k141_202_44.
- 2 2-3-dihydroxybenzoylserine trimer-Fe-III + Reduced FMN → 2 2-3-dihydroxybenzoylserine trimer + 2 Fe2+ + FMN C17H19N4O9P + 4 H+ in the cytosol. Fe3dhbzs3 Fe III reduction and offloading, encoded by k141_202_44.
- 2 2-3-dihydroxybenzoylserine trimer-Fe-III + Reduced riboflavin → 2 2-3-dihydroxybenzoylserine trimer + 2 Fe2+ + 4 H+ + Riboflavin C17H20N4O6 in the cytosol. Fe3dhbzs3 Fe III reduction and offloading, encoded by k141_202_44.
- Reduced FMN + Isethionic acid + O2 → FMN C17H19N4O9P + Glycolaldehyde + H2O + H+ + Sulfite in the cytosol. FMNH2-dependent monooxygenase (EC 1.14.14.5), encoded by k141_22_27.
- Reduced FMN + Methanesulfonate + O2 → Formaldehyde + FMN C17H19N4O9P + H2O + H+ + Sulfite in the cytosol. FMNH2-dependent monooxygenase (methanesulfonate) (EC 1.14.14.34, 1.14.14.5), encoded by k141_22_27.
- Ethanesulfonate + Reduced FMN + O2 → Acetaldehyde + FMN C17H19N4O9P + H2O + H+ + Sulfite in the cytosol. FMNH2-dependent monooxygenase (ethanesulfonate), encoded by k141_22_27.
- Butanesulfonate + Reduced FMN + O2 → Butanal + FMN C17H19N4O9P + H2O + H+ + Sulfite in the cytosol. FMNH2-dependent monooxygenase (butanesulfonate) (EC 1.14.14.5), encoded by k141_22_27.
- Reduced FMN + O2 + Sulfoacetate → FMN C17H19N4O9P + Glyoxylate + H2O + H+ + Sulfite in the cytosol. FMNH2-dependent monooxygenase (sulfoacetate), encoded by k141_22_27.
- 2 Fe(III)dicitrate + Nicotinamide adenine dinucleotide phosphate - reduced → 4 Citrate + 2 Fe2+ + H+ + Nicotinamide adenine dinucleotide phosphate in the cytosol. Ferric-dicitrate reductase via nadph, encoded by k141_68_9.
- ATP [cytosol] + Fe(III)dicitrate [periplasm] + H2O [cytosol] → ADP [cytosol] + 2 Citrate [cytosol] + Iron (Fe3+) [cytosol] + H+ [cytosol] + Phosphate [cytosol]. Iron transport from ferric-dicitrate via ABC system (periplasm), encoded by k141_29_18 or (k141_17_33 and k141_17_34) or (k141_29_18 and k141_29_19 and k141_29_20) or (k141_57_4 and k141_57_5 and k141_57_6 and k141_57_7).
- ATP [cytosol] + Ferric 2,3-dihydroxybenzoylserine [periplasm] + H2O [cytosol] → ADP [cytosol] + Ferric 2,3-dihydroxybenzoylserine [cytosol] + H+ [cytosol] + Phosphate [cytosol]. Ferric 2,3-dihydroxybenzoylserine transport via ABC system (periplasm), encoded by k141_202_36 and k141_202_38 and k141_202_39 and k141_202_40.
- Ferric 2,3-dihydroxybenzoylserine → 2,3-dihydroxybenzoylserine + Iron (Fe3+) in the cytosol. Release of Fe(III) from ferric 2,3-dihydroxybenzoylserine, no gene assigned.
- ATP [cytosol] + Fe(III)hydroxamate [periplasm] + H2O [cytosol] → ADP [cytosol] + Fe(III)hydroxamate [cytosol] + H+ [cytosol] + Phosphate [cytosol]. Ferric-dicitrate transport via ABC system (periplasm), encoded by k141_29_18 and k141_29_19 and k141_29_20.
- 2 Fe(III)hydroxamate + Reduced FMN → 2 Fe2+ + 2 Fe(III)hydoxamate, unloaded + FMN C17H19N4O9P + 2 H+ in the cytosol. Fe(III)hydroxamate reductase, no gene assigned.
- Fe(III)hydoxamate, unloaded [cytosol] + H+ [periplasm] → Fe(III)hydoxamate, unloaded [periplasm] + H+ [cytosol]. Fe(III)hydroxamate unloaded secretion, no gene assigned.
- Fe(III)hydoxamate, unloaded [periplasm] + H+ [periplasm] → Fe(III)hydoxamate, unloaded [extracellular space] + H+ [cytosol]. Fe(III)hydroxamate unloaded secretion (extracellular), no gene assigned.
- ATP [cytosol] + Fe-enterobactin [periplasm] + H2O [cytosol] → ADP [cytosol] + Fe-enterobactin [cytosol] + H+ [cytosol] + Phosphate [cytosol]. Fe-enterobactin transport via ABC system (periplasm) (EC 3.6.3.34), encoded by k141_202_36 and k141_202_38 and k141_202_39 and k141_202_40.
- Fe-enterobactin + 3 H2O → 3 2,3-dihydroxybenzoylserine + Iron (Fe3+) + 2 H+ in the cytosol. Enterochelin Esterase (Fe containing), encoded by k141_202_44.
- Fe-enterobactin + H2O + H+ → 2-3-dihydroxybenzoylserine trimer-Fe-III in the cytosol. Enterochelin Esterase (Fe containing), encoded by k141_202_44.
- Flavin adenine dinucleotide reduced + 2 Fe-enterobactin → 2 Enterochelin + Flavin adenine dinucleotide oxidized + 2 Fe2+ + 2 H+ in the cytosol. Fe-enterobactin reduction (Fe(III)-unloading), encoded by k141_202_44.
- Enterochelin + 3 H2O → 3 2,3-dihydroxybenzoylserine + 2 H+ in the cytosol. Enterochelin Esterase (EC 3.1.1), encoded by k141_202_44.
- Enterochelin + H2O → 2-3-dihydroxybenzoylserine trimer in the cytosol. Enterobactin hydrolase, encoded by k141_202_44.
- 2 Fe-enterobactin + Reduced FMN → 2 Enterochelin + 2 Fe2+ + FMN C17H19N4O9P + 2 H+ in the cytosol. Fe-enterobactin reduction (Fe(III)-unloading), encoded by k141_202_44.
- 2 Fe-enterobactin + Reduced riboflavin → 2 Enterochelin + 2 Fe2+ + 2 H+ + Riboflavin C17H20N4O6 in the cytosol. Fe-enterobactin reduction (Fe(III)-unloading), encoded by k141_202_44.
- 2 Fe-enterobactin + Nicotinamide adenine dinucleotide phosphate - reduced → 2 Enterochelin + 2 Fe2+ + H+ + Nicotinamide adenine dinucleotide phosphate in the cytosol. Fe-enterobactin reduction via nadph, encoded by k141_68_9.
- Enterochelin [periplasm] + H+ [periplasm] → Enterochelin [extracellular space] + H+ [cytosol]. Enterochelin transport (secretion periplasm), encoded by k141_68_41.
- ATP [cytosol] + Generic ferrioxamine-Fe-III [periplasm] + H2O [cytosol] → ADP [cytosol] + Generic ferrioxamine-Fe-III [cytosol] + H+ [cytosol] + Phosphate [cytosol]. Ferroxamine transport via ABC system (periplasm), encoded by k141_29_18 or (k141_17_33 and k141_17_34) or (k141_29_18 and k141_29_19 and k141_29_20).
- Flavin adenine dinucleotide reduced + 2 Generic ferrioxamine-Fe-III → Flavin adenine dinucleotide oxidized + 2 Fe2+ + 2 Ferroxamine minus Fe(3) + 2 H+ in the cytosol. Ferroxamine reductase, encoded by k141_143_45 or k141_67_89.
- Ferroxamine minus Fe(3) [cytosol] + H+ [periplasm] → Ferroxamine minus Fe(3) [periplasm] + H+ [cytosol]. Ferroxamine (minus Fe3) secretion (to periplasm), no gene assigned.
- Ferroxamine minus Fe(3) [periplasm] + H+ [periplasm] → Ferroxamine minus Fe(3) [extracellular space] + H+ [cytosol]. Ferroxamine (minus Fe3) secretion (to extracellular), no gene assigned.
- 2 Generic ferrioxamine-Fe-III + Reduced FMN → 2 Fe2+ + 2 Ferroxamine minus Fe(3) + FMN C17H19N4O9P + 2 H+ in the cytosol. Ferroxamine reductase, encoded by k141_143_45 or k141_67_89.
- 2 Generic ferrioxamine-Fe-III + Reduced riboflavin → 2 Fe2+ + 2 Ferroxamine minus Fe(3) + 2 H+ + Riboflavin C17H20N4O6 in the cytosol. Ferroxamine reductase, encoded by k141_143_45 or k141_67_89.
- ATP [cytosol] + H2O [cytosol] + Mercury charged 2 [cytosol] → ADP [cytosol] + H+ [cytosol] + Mercury charged 2 [periplasm] + Phosphate [cytosol]. Mercury (Hg+2) ABC transporter (periplasm), encoded by k141_150_128.
- H+ [periplasm] + Mercury charged 2 [cytosol] → H+ [cytosol] + Mercury charged 2 [periplasm]. Mercury (Hg+2) transport out via proton antiport (periplasm), encoded by k141_101_16.
- Magnesium [periplasm] → Magnesium [cytosol]. Magnesium (+2) transport in via diffusion, encoded by k141_283_85 or k141_67_50.
- ATP [cytosol] + H2O [cytosol] + Magnesium [periplasm] → ADP [cytosol] + H+ [cytosol] + Magnesium [cytosol] + Phosphate [cytosol]. Magnesium (Mg+2) ABC transporter (ubtake, periplasm) (EC 3.6.3.2), encoded by k141_213_9 or k141_98_12.
- ATP [cytosol] + H2O [cytosol] + Molybdate [periplasm] → ADP [cytosol] + H+ [cytosol] + Molybdate [cytosol] + Phosphate [cytosol]. Molybdate transport via ABC system (periplasm) (EC 3.6.3.29), encoded by k141_191_118 or (k141_191_117 and k141_191_118) or (k141_191_117 and k141_191_118 and k141_191_119) or (k141_272_19 and k141_272_20 and k141_272_21) or (k141_101_19 and k141_272_19 and k141_272_20 and k141_272_21) or (k141_272_19 and k141_272_20 and k141_272_21 and k141_272_22).
- Nitrous oxide [periplasm] ⇌ Nitrous oxide [cytosol]. Nitrious oxide transport (diffusion), spontaneous (no gene).
- 3 H+ [periplasm] + 2 Sodium [cytosol] → 3 H+ [cytosol] + 2 Sodium [periplasm]. Sodium proton antiporter (H:NA is 1.5) (periplasm), encoded by k141_17_18.
- 2 H+ [periplasm] + Sodium [cytosol] → 2 H+ [cytosol] + Sodium [periplasm]. Sodium proton antiporter (H:NA is 2) (periplasm), encoded by k141_300_95.
- H+ [periplasm] + Sodium [cytosol] → H+ [cytosol] + Sodium [periplasm]. Sodium transport out via proton antiport (cytoplasm to periplasm), encoded by k141_150_13 or k141_17_25 or k141_191_35 or k141_267_2 or k141_77_20 or k141_99_29.
- Ammonium [periplasm] ⇌ Ammonium [cytosol]. Ammonia reversible transport (periplasm), encoded by k141_249_10 (can also be spontaneous).
- Nitric oxide [periplasm] ⇌ Nitric oxide [cytosol]. NO transport (diffusion), spontaneous (no gene).
- O2 [periplasm] ⇌ O2 [cytosol]. O2 transport via diffusion (periplasm), spontaneous (no gene).
- H+ [periplasm] + Phosphate [periplasm] → H+ [cytosol] + Phosphate [cytosol]. Phosphate reversible transport via symport (periplasm), encoded by k141_150_158 or k141_78_2.
- Phosphate [cytosol] → Phosphate [periplasm]. Phosphate export via facillated diffusion (periplasm), encoded by k141_19_9.
- ATP [cytosol] + H2O [cytosol] + Phosphate [periplasm] → ADP [cytosol] + H+ [cytosol] + 2 Phosphate [cytosol]. Phosphate transport via ABC system (uptake, periplasm) (EC 3.6.3.27), encoded by (k141_24_24 and k141_24_25 and k141_24_26) or (k141_24_23 and k141_24_24 and k141_24_25 and k141_24_26) or (k141_150_86 and k141_24_23 and k141_24_24 and k141_24_25 and k141_24_26).
- ATP [cytosol] + H2O [cytosol] + Salmochelin-S4-Fe-III [periplasm] → ADP [cytosol] + H+ [cytosol] + Phosphate [cytosol] + Salmochelin-S4-Fe-III [cytosol]. Salmochelin S4 Fe III transport via ABC system periplasm, encoded by k141_202_36 and k141_202_38 and k141_202_39 and k141_202_40.
- Reduced FMN + 2 Salmochelin-S4-Fe-III → 2 Fe2+ + FMN C17H19N4O9P + 4 H+ + 2 Salmochelin-S4 in the cytosol. Salmochelin S4 Fe III reduction Fe III unloading, no gene assigned.
- H+ [periplasm] + Salmochelin-S4 [periplasm] → H+ [cytosol] + Salmochelin-S4 [extracellular space]. Salmochelin S4 transport secretion periplasm, no gene assigned.
- Selenite [extracellular space] ⇌ Selenite [cytosol]. Selenite transport via diffusion, cytosol, no gene assigned.
- ATP [cytosol] + H2O [cytosol] + Selenate [periplasm] → ADP [cytosol] + H+ [cytosol] + Phosphate [cytosol] + Selenate [cytosol]. Selenatenate transport via ABC system (periplasm), encoded by (k141_101_19 and k141_272_19 and k141_272_21) or (k141_22_25 and k141_22_26 and k141_22_28) or (k141_239_20 and k141_239_21 and k141_239_22) or (k141_101_19 and k141_272_19 and k141_272_20 and k141_272_21) or (k141_272_19 and k141_272_20 and k141_272_21 and k141_272_22).
- Menaquinol 8 + Selenate → H2O + Menaquinone 8 + Selenite in the cytosol. Selenate reductase, encoded by k141_251_5 or (k141_131_22 and k141_131_23) or (k141_131_22 and k141_131_23 and k141_131_24 and k141_131_25).
- 2 H+ [periplasm] + Selenate [periplasm] → 2 H+ [cytosol] + Selenate [cytosol]. Selenate transport via proton symport (periplasm), encoded by k141_272_19 and k141_272_20 and k141_272_21 and k141_272_22.
- ATP [cytosol] + H2O [cytosol] + Selenite [periplasm] → ADP [cytosol] + H+ [cytosol] + Phosphate [cytosol] + Selenite [cytosol]. Selenite ABC transporter (periplasm), encoded by (k141_101_19 and k141_272_19 and k141_272_20 and k141_272_21) or (k141_272_19 and k141_272_20 and k141_272_21 and k141_272_22).
- H+ [periplasm] + Selenite [periplasm] → H+ [cytosol] + Selenite [cytosol]. Selenite transport via proton symport (periplasm), encoded by k141_272_19 and k141_272_20 and k141_272_21 and k141_272_22.
- H+ [periplasm] + Sulfate [periplasm] → H+ [cytosol] + Sulfate [cytosol]. Sulfate transport in via proton symport (periplasm to cytoplasm), encoded by k141_258_11 or k141_272_11.
- ATP [cytosol] + H2O [cytosol] + Sulfate [periplasm] → ADP [cytosol] + H+ [cytosol] + Phosphate [cytosol] + Sulfate [cytosol]. Sulfate transport via ABC system (periplasm) (EC 3.6.3.25), encoded by (k141_191_117 and k141_191_118 and k141_191_119) or (k141_272_19 and k141_272_20 and k141_272_21) or (k141_101_19 and k141_272_19 and k141_272_20 and k141_272_21) or (k141_272_19 and k141_272_20 and k141_272_21 and k141_272_22).
- ATP [cytosol] + H2O [cytosol] + Thiosulfate [periplasm] → ADP [cytosol] + H+ [cytosol] + Phosphate [cytosol] + Thiosulfate [cytosol]. Thiosulfate transport via ABC system (periplasm) (EC 3.6.3.25), encoded by (k141_272_19 and k141_272_20 and k141_272_21) or (k141_101_19 and k141_272_19 and k141_272_20 and k141_272_21) or (k141_272_19 and k141_272_20 and k141_272_21 and k141_272_22).
- ATP [cytosol] + Cadmium [cytosol] + H2O [cytosol] → ADP [cytosol] + Cadmium [periplasm] + H+ [cytosol] + Phosphate [cytosol]. Cadmium (Cd+2) ABC transporter (periplasm) (EC 3.6.3.3, 3.6.3.46), encoded by k141_150_128.
- Cadmium [periplasm] → Cadmium [cytosol]. Cadmium (+2) transport in via permease (no H+), encoded by k141_68_34.
- Cadmium [cytosol] + H+ [periplasm] → Cadmium [periplasm] + H+ [cytosol]. Cadmium (Cd+2) transport out via proton antiport (periplasm), encoded by k141_101_16 or k141_191_130.
- 2 Chloride [cytosol] + H+ [periplasm] → 2 Chloride [periplasm] + H+ [cytosol]. Chloride transport out via proton antiport (2:1) (periplasm), encoded by k141_131_20 or k141_29_22.
- Chloride [periplasm] → Chloride [cytosol]. Chloride ion transport in via diffusion (periplasm), encoded by k141_131_20.
- ATP [cytosol] + Co2+ [cytosol] + H2O [cytosol] → ADP [cytosol] + Co2+ [periplasm] + H+ [cytosol] + Phosphate [cytosol]. Cobalt (Co+2) ABC transporter (periplasm), encoded by k141_150_128 or (k141_219_10 and k141_243_14).
- Co2+ [periplasm] → Co2+ [cytosol]. Cobalt transport in via permease (no H+), encoded by k141_283_85 or k141_67_50 or k141_68_34.
- Co2+ [cytosol] + H+ [periplasm] → Co2+ [periplasm] + H+ [cytosol]. Cobalt (Co+2) transport out via proton antiport (periplasm), encoded by k141_101_16 or k141_191_130.
- ATP [cytosol] + Co2+ [periplasm] + H2O [cytosol] → ADP [cytosol] + Co2+ [cytosol] + H+ [cytosol] + Phosphate [cytosol]. Cobalt II transport via ABC system periplasm I, encoded by k141_219_10 or k141_79_10 or (k141_219_10 and k141_243_14).
- ATP [cytosol] + H2O [cytosol] + Potassium [periplasm] → ADP [cytosol] + H+ [cytosol] + Potassium [cytosol] + Phosphate [cytosol]. Potassium ABC transporter (periplasm) (EC 3.6.3.10, 3.6.3.12), encoded by (k141_260_48 and k141_260_49 and k141_260_50) or (k141_260_47 and k141_260_48 and k141_260_49 and k141_260_50).
- H+ [periplasm] + Potassium [cytosol] → H+ [cytosol] + Potassium [periplasm]. Potassium transport out via proton antiport (periplasm), encoded by k141_150_13 or k141_17_25 or k141_191_35 or k141_267_2 or k141_300_64 or k141_77_20 or k141_99_1.
- H+ [periplasm] + Potassium [periplasm] → H+ [cytosol] + Potassium [cytosol]. Potassium transport in via proton symport (periplasm), encoded by k141_165_37 or k141_178_3 or k141_56_1 or (k141_165_37 and k141_283_42) or (k141_165_37 and k141_67_94) or (k141_165_37 and k141_283_42 and k141_67_94).
- H+ [periplasm] + Manganese [cytosol] → H+ [cytosol] + Manganese [periplasm]. Manganese (Mn+2) transport out via proton antiport (periplasm), encoded by k141_101_16 or k141_191_130.
- Manganese [periplasm] → Manganese [cytosol]. Manganese transport in via permease (no H+), encoded by k141_68_34.
- ATP [cytosol] + H2O [cytosol] + Manganese [periplasm] → ADP [cytosol] + H+ [cytosol] + Manganese [cytosol] + Phosphate [cytosol]. Manganese Mn2 transport via ABC system periplasm (EC 3.6.3.35), encoded by k141_280_67 or (k141_280_66 and k141_280_67) or (k141_253_3 and k141_253_4 and k141_253_5) or (k141_253_3 and k141_253_4 and k141_253_5 and k141_253_6).
- ATP [cytosol] + H2O [cytosol] + Nickel [cytosol] → ADP [cytosol] + H+ [cytosol] + Nickel [periplasm] + Phosphate [cytosol]. Nickle (Ni+2) ABC transporter (periplasm) (EC 3.6.3.24), encoded by k141_150_128 or k141_150_139 or k141_150_140.
- Nickel [periplasm] → Nickel [cytosol]. Nickel (+2) transport in via permease (no H+), encoded by k141_283_85 or k141_67_50.
- H+ [periplasm] + Nickel [cytosol] → H+ [cytosol] + Nickel [periplasm]. Nickle (Ni+2) transport out via proton antiport (periplasm), encoded by k141_101_16 or k141_191_130.
- ATP [cytosol] + H2O [cytosol] + Nickel [periplasm] → ADP [cytosol] + H+ [cytosol] + Nickel [cytosol] + Phosphate [cytosol]. Nickel transport via ABC system (uptake, periplasm) (EC 3.6.3.24), encoded by k141_150_136 or k141_213_9 or (k141_219_10 and k141_243_14) or (k141_150_136 and k141_150_137 and k141_150_138 and k141_150_139 and k141_150_140).
- H+ [periplasm] + Nitrite [periplasm] → H+ [cytosol] + Nitrite [cytosol]. Nitrite transport in via proton symport, reversible (periplasm), encoded by k141_104_13 or k141_150_30 or k141_76_5 or k141_77_12.
- Nitrite [cytosol] + Nitrate [periplasm] → Nitrite [periplasm] + Nitrate [cytosol]. Nitrate transport in via nitrite antiport (periplasm), encoded by k141_76_5 or k141_77_12.
- ATP [cytosol] + H2O [cytosol] + Zinc [cytosol] → ADP [cytosol] + H+ [cytosol] + Phosphate [cytosol] + Zinc [periplasm]. Zinc (Zn+2) ABC transporter, efflux (periplasm) (EC 3.6.3.5), encoded by k141_150_128.
- Zinc [periplasm] → Zinc [cytosol]. Zinc transport in via permease (no H+), encoded by k141_68_34.
- H+ [periplasm] + Zinc [cytosol] → H+ [cytosol] + Zinc [periplasm]. Zinc (Zn+2) transport out via proton antiport (periplasm), encoded by k141_101_16 or k141_191_130.
- ATP [cytosol] + H2O [cytosol] + Zinc [periplasm] → ADP [cytosol] + H+ [cytosol] + Phosphate [cytosol] + Zinc [cytosol]. Zinc (Zn+2) transport via ABC system (periplasm) (EC 3.6.3.5), encoded by k141_280_67 or (k141_280_66 and k141_280_67) or (k141_280_66 and k141_280_68) or (k141_280_66 and k141_280_67 and k141_280_68).

Genes: k141_96_38, k141_150_179, k141_229_81, k141_77_20, k141_81_27, k141_150_128, k141_101_16, k141_191_130, k141_68_34, k141_131_20, k141_29_22, k141_219_10, k141_243_14, k141_283_85, k141_67_50, k141_246_14, k141_262_33, k141_283_59, k141_63_67, k141_79_10, k141_202_36, k141_202_38, k141_202_39, k141_202_40, k141_197_8, k141_202_45, k141_78_18, k141_78_19, k141_214_22, k141_202_44, k141_22_27, k141_150_68, k141_253_3, k141_253_4, k141_253_5, k141_253_6, k141_137_16, k141_68_9, k141_29_18, k141_17_33, k141_17_34, k141_29_19, k141_29_20, k141_57_4, k141_57_5, k141_57_6, k141_57_7, k141_63_66, k141_114_31, k141_143_20, k141_272_19, k141_300_43, k141_68_41, k141_143_45, k141_67_89, k141_165_3, k141_260_48, k141_260_49, k141_260_50, k141_260_47, k141_165_37, k141_178_3, k141_56_1, k141_283_42, k141_67_94, k141_150_13, k141_17_25, k141_191_35, k141_267_2, k141_300_64, k141_99_1, k141_213_9, k141_98_12, k141_280_67, k141_280_66, k141_191_118, k141_191_117, k141_191_119, k141_272_20, k141_272_21, k141_101_19, k141_272_22, k141_17_18, k141_300_95, k141_99_29, k141_249_10, k141_150_139, k141_150_140, k141_150_136, k141_150_137, k141_150_138, k141_104_13, k141_150_30, k141_76_5, k141_77_12, k141_150_158, k141_78_2, k141_19_9, k141_24_24, k141_24_25, k141_24_26, k141_24_23, k141_150_86, k141_251_5, k141_131_22, k141_131_23, k141_131_24, k141_131_25, k141_22_25, k141_22_26, k141_22_28, k141_239_20, k141_239_21, k141_239_22, k141_258_11, k141_272_11, k141_280_68

Subsystem: Inorganic Ion Transport and Metabolism